A KEGG organism pathway
Organism: Chlamydia trachomatis RC-F/69 (Prokaryotes > Bacteria > Chlamydiota > Chlamydia)
Derived from the reference map by orthology, which does not show that the pathway is active here.

Reactions
* Cys-Gly => Glycine + L-Cysteine. Cys-Gly + H2O <=> L-Cysteine + Glycine (R00899, EC 3.4.11.1). Catalysed by leucyl aminopeptidase: CTRC69_00240.
* R-S-Cysteinylglycine => S-Substituted L-cysteine + Glycine. R-S-Cysteinylglycine + H2O <=> S-Substituted L-cysteine + Glycine (R04951, EC 3.4.11.1). Catalysed by leucyl aminopeptidase: CTRC69_00240.
* NADP+ => NADPH. 6-Phospho-D-gluconate + NADP+ <=> D-Ribulose 5-phosphate + CO2 + NADPH + H+ (R01528, EC 1.1.1.44). Catalysed by 6-phosphogluconate dehydrogenase: CTRC69_00335.
* NADP+ => NADPH. beta-D-Glucose 6-phosphate + NADP+ <=> D-Glucono-1,5-lactone 6-phosphate + NADPH + H+ (R02736, EC 1.1.1.363, 1.1.1.49). Catalysed by glucose-6-phosphate 1-dehydrogenase: CTRC69_00975.

Name of this pathway: Glutathione metabolism - Chlamydia trachomatis RC-F/69
KEGG pathway ctcf00480
Class: Metabolism > Metabolism of other amino acids
